One subsystem of Haemophilus_influenzae_Rd_KW20_SEED_model (yw595/SEED), a genome-scale metabolic model of Haemophilus influenzae Rd KW20: 13 reactions and 9 genes.

1. 3-Isopropylmalate:NAD+ oxidoreductase, EC 1.1.1.85
   NAD + 3-Isopropylmalate <=> NADH + H+ + 2-isopropyl-3-oxosuccinate  (cytosol)
   Genes: peg.954

2. (R)-2,3-Dihydroxy-3-methylpentanoate:NADP+ oxidoreductase, EC 1.1.1.86
   NADP + 2,3-Dihydroxy-3-methylvalerate <=> NADPH + H+ + (R)-3-Hydroxy-3-methyl-2-oxopentanoate  (cytosol)
   Genes: peg.652

3. (S)-2-Aceto-2-hydroxybutanoate:NADP+ oxidoreductase (isomerizing), EC 1.1.1.86
   2-Aceto-2-hydroxybutanoate <=> (R)-3-Hydroxy-3-methyl-2-oxopentanoate  (cytosol)
   Genes: peg.652

4. 2-Acetolactate methylmutase, EC 5.4.99.3
   ALCTT <=> 2-Oxo-3-hydroxyisovalerate  (cytosol)
   Genes: peg.652

5. (R)-2,3-Dihydroxy-3-methylbutanoate:NADP+ oxidoreductase, EC 1.1.1.86
   NADP + 2,3-Dihydroxy-isovalerate <=> NADPH + H+ + 2-Oxo-3-hydroxyisovalerate  (cytosol)
   Genes: peg.652

6. L-threonine ammonia-lyase, EC 4.3.1.19
   L-Threonine => NH3 + 2-Oxobutyrate  (cytosol)
   Genes: peg.707

7. (S)-2-Aceto-2-hydroxybutanoate pyruvate-lyase (carboxylating), EC 2.2.1.6
   2-Oxobutyrate + 2-Hydroxyethyl-ThPP <=> TPP + 2-Aceto-2-hydroxybutanoate  (cytosol)
   Genes: peg.1504 and peg.1505

8. 2-Acetolactate pyruvate-lyase (carboxylating), EC 2.2.1.6
   TPP + ALCTT <=> Pyruvate + 2-Hydroxyethyl-ThPP  (cytosol)
   Genes: peg.1504 and peg.1505

9. 3-Isopropylmalate hydro-lyase, EC 4.2.1.33
   3-Isopropylmalate <=> H2O + 2-Isopropylmaleate  (cytosol)
   Genes: peg.955 and peg.956

10. 2-Isopropylmalate hydro-lyase, EC 4.2.1.33
   2-Isopropylmalate <=> H2O + 2-Isopropylmaleate  (cytosol)
   Genes: peg.955 and peg.956

11. 2,3-Dihydroxy-3-methylbutanoate hydro-lyase, EC 4.2.1.9
   2,3-Dihydroxy-isovalerate => H2O + 3-Methyl-2-oxobutanoate  (cytosol)
   Genes: peg.706

12. 3-Carboxy-3-hydroxy-4-methylpentanoate 3-methyl-2-oxobutanoate-lyase, EC 4.1.3.12
   H2O + Acetyl-CoA + 3-Methyl-2-oxobutanoate => CoA + H+ + 2-Isopropylmalate  (cytosol)
   Genes: peg.953

13. (R)-2,3-Dihydroxy-3-methylpentanoate hydro-lyase, EC 4.2.1.9
   2,3-Dihydroxy-3-methylvalerate => H2O + 3MOP  (cytosol)
   Genes: peg.706

Subsystem: Branched-Chain Amino Acid Biosynthesis